nanno_CCMP537_no_underscores (svooss/iSO1949_N_oceanica-GEM): Pyruvate metabolism;Glyoxylate metabolism
Organism: an organism or community that the file does not name
3 reactions and 3 genes.

1. (FeFe)-hydrogenase, chloroplast (HYDAh), EC 1.12.7.2, 1.12.99.-
   2 Reduced ferredoxin <=> 2 Oxidized ferredoxin + 2 H+ + H2  (H)
   Genes: NSV4U017162.m.34948

2. (FeFe)-hydrogenase, cytoplasm (HYDA), EC 1.12.7.2, 1.12.99.-
   2 Reduced ferredoxin <=> 2 Oxidized ferredoxin + 2 H+ + H2  (cytoplasm)
   Genes: NSV4U017162.m.34948

3. (FeFe)-hydrogenase, mitochondria (HYDAm), EC 1.12.7.2, 1.12.99.-
   2 Reduced ferredoxin <=> 2 Oxidized ferredoxin + 2 H+ + H2  (mitochondrion)
   Genes: evm.model.NODE_8032_length_56989_cov_34.383003.2 and evm.model.NODE_2781_length_14987_cov_35.689262.4

Genes: NSV4U017162.m.34948, evm.model.NODE_8032_length_56989_cov_34.383003.2, evm.model.NODE_2781_length_14987_cov_35.689262.4